filtered-Reactions.tbl (DriesClose/Validation-PaRMMoSaHN), a genome-scale metabolic model of an organism or community that the file does not name: subsystems with one or two reactions (part 3 of 3)

plaunotol biosynthesis
- Isopentenyldiphosphate + Farnesyldiphosphate → H+ + PPi + Geranylgeranyl diphosphate in the cytosol. trans,trans-Farnesyl-diphosphate:isopentenyl-diphosphate farnesyltranstransferase (EC 2.5.1.29), encoded by OCPOBL_03600.

paspaline biosynthesis
- Isopentenyldiphosphate + Farnesyldiphosphate → H+ + PPi + Geranylgeranyl diphosphate in the cytosol. trans,trans-Farnesyl-diphosphate:isopentenyl-diphosphate farnesyltranstransferase (EC 2.5.1.29), encoded by OCPOBL_03600.

brassicicene C biosynthesis
- Isopentenyldiphosphate + Farnesyldiphosphate → H+ + PPi + Geranylgeranyl diphosphate in the cytosol. trans,trans-Farnesyl-diphosphate:isopentenyl-diphosphate farnesyltranstransferase (EC 2.5.1.29), encoded by OCPOBL_03600.

ophiobolin F biosynthesis
- Isopentenyldiphosphate + Farnesyldiphosphate → H+ + PPi + Geranylgeranyl diphosphate in the cytosol. trans,trans-Farnesyl-diphosphate:isopentenyl-diphosphate farnesyltranstransferase (EC 2.5.1.29), encoded by OCPOBL_03600.

fructose degradation
- ATP + D-fructose-1-phosphate → H+ + ADP + D-fructose-1,6-bisphosphate in the cytosol. ATP:D-fructose-1-phosphate 6-phosphotransferase (EC 2.7.1.56), encoded by OCPOBL_17685.
- ATP + D-Tagatose 6-phosphate → H+ + ADP + D-Tagatose 1,6-biphosphate in the cytosol. ATP:D-tagatose-6-phosphate 1-phosphotransferase (EC 2.7.1.11), encoded by OCPOBL_17685 or OCPOBL_20370 or OCPOBL_22900.

ferrichrome A biosynthesis
- HMG-CoA ⇌ H2O + 3-Methylglutaconyl-CoA in the cytosol. (S)-3-Hydroxy-3-methylglutaryl-CoA hydro-lyase (trans-3-methylglutaconyl-CoA-forming) (EC 4.2.1.18), no gene assigned.

N-acetylneuraminate and N-acetylmannosamine degradation I
- N-Acetyl-D-glucosamine 6-phosphate ⇌ N-Acetylmannosamine 6-phosphate in the cytosol. N-Acetyl-D-glucosamine 6-phosphate 2-epimerase (EC 5.1.3.9), encoded by OCPOBL_19800.
- N-Acyl-D-mannosamine 6-phosphate ⇌ N-Acyl-D-glucosamine 6-phosphate in the cytosol. N-Acyl-D-glucosamine 6-phosphate 2-epimerase (EC 5.1.3.9), encoded by OCPOBL_19800.

pyrimidine deoxyribonucleosides salvage
- 5-10-Methylenetetrahydrofolate + dUMP → dTMP + Dihydrofolate in the cytosol. 5,10-Methylenetetrahydrofolate:dUMP C-methyltransferase (EC 2.1.1.45), encoded by OCPOBL_25655.
- 5-10-Methylenetetrahydrofolate + dUMP + FMNH2 ⇌ H+ + FMN + Tetrahydrofolate + dTMP in the cytosol. TMDSf (EC 2.1.1.45), encoded by OCPOBL_25655.

retinoate biosynthesis I
- NAD + Retinol ⇌ H+ + NADH + Retinal in the cytosol. Retinol:NAD+ oxidoreductase (EC 1.1.1.1), encoded by OCPOBL_06535 or OCPOBL_08295 or OCPOBL_15640.

DIBOA-glucoside biosynthesis
- Indoleglycerol phosphate ⇌ indol + Glyceraldehyde3-phosphate in the cytosol. (1S,2R)-1-C-(indol-3-yl)glycerol 3-phosphate D-glyceraldehyde-3-phosphate-lyase (EC 4.2.1.20), encoded by (OCPOBL_04165 or OCPOBL_06135) and OCPOBL_06140.

glycerol degradation III
- H+ + NADH + Propanal ⇌ NAD + Optal in the cytosol. Propane-1,3-diol:NAD+ 1-oxidoreductase (EC 1.1.1.1), encoded by OCPOBL_06535 or OCPOBL_08295 or OCPOBL_10960 or OCPOBL_15640.
- NAD + 1,3-Propanediol ⇌ H+ + NADH + 3-Hydroxypropanal in the cytosol. propane-1,3-diol:NAD+ 1-oxidoreductase (EC 1.1.1.202), encoded by OCPOBL_06535 or OCPOBL_08295 or OCPOBL_10960 or OCPOBL_15640.

D-xylose degradation VI
- D-Xylonate → H2O + 2-Dehydro-3-deoxy-D-xylonate in the cytosol. D-Xylonate hydro-lyase (EC 4.2.1.82), encoded by OCPOBL_03990 or OCPOBL_16680 or OCPOBL_18315 or OCPOBL_24255.

L-arabinose degradation V
- L-Arabinonate → H2O + 2-Dehydro-3-deoxy-L-pentonate in the cytosol. L-Arabinonate hydro-lyase (EC 4.2.1.25), encoded by OCPOBL_03990 or OCPOBL_16680 or OCPOBL_18315 or OCPOBL_24255.

phenylacetate degradation II (anaerobic)
- ATP + CoA + PACT → 2 H+ + AMP + PPi + Phenylacetyl-CoA in the cytosol. Phenylacetate:CoA ligase (EC 6.2.1.30, 6.2.1.21), encoded by OCPOBL_03290 or OCPOBL_24035.

penicillin G and penicillin V biosynthesis
- ATP + CoA + PACT → 2 H+ + AMP + PPi + Phenylacetyl-CoA in the cytosol. Phenylacetate:CoA ligase (EC 6.2.1.30, 6.2.1.21), encoded by OCPOBL_03290 or OCPOBL_24035.

maltose degradation
- beta-D-Glucose 1-phosphate ⇌ beta-D-Glucose 6-phosphate in the cytosol. beta-D-Glucose 1-phosphate 1,6-phosphomutase (EC 5.4.2.6), encoded by OCPOBL_18585 or OCPOBL_19930.

trehalose degradation III
- beta-D-Glucose 1-phosphate ⇌ beta-D-Glucose 6-phosphate in the cytosol. beta-D-Glucose 1-phosphate 1,6-phosphomutase (EC 5.4.2.6), encoded by OCPOBL_18585 or OCPOBL_19930.

kojibiose degradation
- beta-D-Glucose 1-phosphate ⇌ beta-D-Glucose 6-phosphate in the cytosol. beta-D-Glucose 1-phosphate 1,6-phosphomutase (EC 5.4.2.6), encoded by OCPOBL_18585 or OCPOBL_19930.

dTDP-D-beta-fucofuranose biosynthesis
- dTDPglucose → H2O + dTDP-4-oxo-6-deoxy-D-glucose in the cytosol. dTDPglucose 4,6-hydro-lyase (EC 4.2.1.46), encoded by OCPOBL_05405.

dTDP-3-acetamido-alpha-D-fucose biosynthesis
- dTDPglucose → H2O + dTDP-4-oxo-6-deoxy-D-glucose in the cytosol. dTDPglucose 4,6-hydro-lyase (EC 4.2.1.46), encoded by OCPOBL_05405.

dTDP-D-ravidosamine and dTDP-4-acetyl-D-ravidosamine biosynthesis
- dTDPglucose → H2O + dTDP-4-oxo-6-deoxy-D-glucose in the cytosol. dTDPglucose 4,6-hydro-lyase (EC 4.2.1.46), encoded by OCPOBL_05405.

dTDP-N-acetylthomosamine biosynthesis
- dTDPglucose → H2O + dTDP-4-oxo-6-deoxy-D-glucose in the cytosol. dTDPglucose 4,6-hydro-lyase (EC 4.2.1.46), encoded by OCPOBL_05405.
- 2-Oxoglutarate + dTDP-4-amino-4,6-dideoxy-D-galactose ⇌ L-Glutamate + dTDP-4-oxo-6-deoxy-D-glucose in the cytosol. dTDP-4-amino-4,6-dideoxy-D-galactose:2-oxoglutarate aminotransferase (EC 2.6.1.59), encoded by OCPOBL_00940 or OCPOBL_01780.

dTDP-3-acetamido-3,6-dideoxy-alpha-D-glucose biosynthesis
- dTDPglucose → H2O + dTDP-4-oxo-6-deoxy-D-glucose in the cytosol. dTDPglucose 4,6-hydro-lyase (EC 4.2.1.46), encoded by OCPOBL_05405.

dTDP-alpha-D-mycaminose biosynthesis
- dTDPglucose → H2O + dTDP-4-oxo-6-deoxy-D-glucose in the cytosol. dTDPglucose 4,6-hydro-lyase (EC 4.2.1.46), encoded by OCPOBL_05405.

dTDP-4-O-demethyl-beta-L-noviose biosynthesis
- dTDPglucose → H2O + dTDP-4-oxo-6-deoxy-D-glucose in the cytosol. dTDPglucose 4,6-hydro-lyase (EC 4.2.1.46), encoded by OCPOBL_05405.

dTDP-L-daunosamine biosynthesis
- dTDPglucose → H2O + dTDP-4-oxo-6-deoxy-D-glucose in the cytosol. dTDPglucose 4,6-hydro-lyase (EC 4.2.1.46), encoded by OCPOBL_05405.

dTDP-sibirosamine biosynthesis
- dTDPglucose → H2O + dTDP-4-oxo-6-deoxy-D-glucose in the cytosol. dTDPglucose 4,6-hydro-lyase (EC 4.2.1.46), encoded by OCPOBL_05405.

dTDP-D-forosamine biosynthesis
- dTDPglucose → H2O + dTDP-4-oxo-6-deoxy-D-glucose in the cytosol. dTDPglucose 4,6-hydro-lyase (EC 4.2.1.46), encoded by OCPOBL_05405.

dTDP-D-olivose, dTDP-D-oliose and dTDP-D-mycarose biosynthesis
- dTDPglucose → H2O + dTDP-4-oxo-6-deoxy-D-glucose in the cytosol. dTDPglucose 4,6-hydro-lyase (EC 4.2.1.46), encoded by OCPOBL_05405.

dTDP-L-olivose biosynthesis
- dTDPglucose → H2O + dTDP-4-oxo-6-deoxy-D-glucose in the cytosol. dTDPglucose 4,6-hydro-lyase (EC 4.2.1.46), encoded by OCPOBL_05405.

dTDP-L-mycarose biosynthesis
- dTDPglucose → H2O + dTDP-4-oxo-6-deoxy-D-glucose in the cytosol. dTDPglucose 4,6-hydro-lyase (EC 4.2.1.46), encoded by OCPOBL_05405.

dTDP-L-megosamine biosynthesis
- dTDPglucose → H2O + dTDP-4-oxo-6-deoxy-D-glucose in the cytosol. dTDPglucose 4,6-hydro-lyase (EC 4.2.1.46), encoded by OCPOBL_05405.

dTDP-6-deoxy-alpha-D-allose biosynthesis
- dTDPglucose → H2O + dTDP-4-oxo-6-deoxy-D-glucose in the cytosol. dTDPglucose 4,6-hydro-lyase (EC 4.2.1.46), encoded by OCPOBL_05405.

dTDP-beta-L-4-epi-vancosamine biosynthesis
- dTDPglucose → H2O + dTDP-4-oxo-6-deoxy-D-glucose in the cytosol. dTDPglucose 4,6-hydro-lyase (EC 4.2.1.46), encoded by OCPOBL_05405.

dTDP-beta-L-digitoxose biosynthesis
- dTDPglucose → H2O + dTDP-4-oxo-6-deoxy-D-glucose in the cytosol. dTDPglucose 4,6-hydro-lyase (EC 4.2.1.46), encoded by OCPOBL_05405.

phenylmercury acetate degradation
- H+ + NADPH + Hg2+ → NADP + Hg in the cytosol. Hg:NADP+ oxidoreductase (EC 1.16.1.1), encoded by OCPOBL_27255.

spermine biosynthesis
- S-Adenosylmethioninamine + Spermidine ⇌ H+ + 5-Methylthioadenosine + Spermine in the cytosol. S-adenosylmethioninamine:spermidine 3-aminopropyltransferase (EC 2.5.1.16), encoded by OCPOBL_11145.

D-arabinose degradation IV
- D-Arabinonate → H2O + 2-Dehydro-3-deoxy-D-xylonate in the cytosol. D-Arabinonate hydro-lyase (EC 4.2.1.5), encoded by OCPOBL_12765 or OCPOBL_18995.

D-galactonate degradation
- D-Galactonate → H2O + 2-Dehydro-3-deoxy-D-galactonate in the cytosol. D-Galactonate hydro-lyase (EC 4.2.1.140, 4.2.1.6), encoded by OCPOBL_03990 or OCPOBL_16680 or OCPOBL_18315 or OCPOBL_24255.

3-dehydroquinate biosynthesis I
- DAHP → Phosphate + 5-Dehydroquinate in the cytosol. 2-Dehydro-3-deoxy-D-arabino-heptonate 7-phosphate phosphate-lyase (cyclyzing) (EC 4.2.3.4, 4.6.1.3), encoded by OCPOBL_08025.

quinate degradation II
- 5-Dehydroquinate → H2O + 3-Dehydroshikimate in the cytosol. 3-Dehydroquinate hydro-lyase (EC 4.2.1.10), encoded by OCPOBL_02225.

gallate biosynthesis
- 5-Dehydroquinate → H2O + 3-Dehydroshikimate in the cytosol. 3-Dehydroquinate hydro-lyase (EC 4.2.1.10), encoded by OCPOBL_02225.

quinate degradation I
- 5-Dehydroquinate → H2O + 3-Dehydroshikimate in the cytosol. 3-Dehydroquinate hydro-lyase (EC 4.2.1.10), encoded by OCPOBL_02225.

serotonin and melatonin biosynthesis
- S-Adenosyl-L-methionine + N-Acetylserotonin ⇌ H+ + S-Adenosyl-homocysteine + Melatonin in the cytosol. S-Adenosyl-L-homocysteine:N-acetylserotonin O-methyltransferase (EC 2.1.1.4), encoded by OCPOBL_27725.
- S-Adenosyl-L-methionine + 5-Hydroxyindoleacetate ⇌ H+ + S-Adenosyl-homocysteine + 5-Methoxyindoleacetate in the cytosol. S-Adenosyl-L-methionine:N-acetylserotonin O-methyltransferase (EC 2.1.1.4), encoded by OCPOBL_27725.

L-arginine degradation IX (arginine:pyruvate transaminase pathway)
- Pyruvate + L-Arginine ⇌ L-Alanine + 2-Oxo-5-guanidinopentanoate in the cytosol. L-arginine:pyruvate aminotransferase (EC 2.6.1.84), encoded by OCPOBL_02380 or OCPOBL_04985.
- H+ + 2-Oxo-5-guanidinopentanoate → CO2 + 4-Guanidinobutanal in the cytosol. 2-oxo-5-Guanidinopentanoate carboxy-lyase (EC 4.1.1.75), encoded by OCPOBL_03995 or OCPOBL_27655.

L-arginine degradation VIII (arginine oxidase pathway)
- H+ + 2-Oxo-5-guanidinopentanoate → CO2 + 4-Guanidinobutanal in the cytosol. 2-oxo-5-Guanidinopentanoate carboxy-lyase (EC 4.1.1.75), encoded by OCPOBL_03995 or OCPOBL_27655.

L-arginine degradation XII
- H+ + 2-Oxo-5-guanidinopentanoate → CO2 + 4-Guanidinobutanal in the cytosol. 2-oxo-5-Guanidinopentanoate carboxy-lyase (EC 4.1.1.75), encoded by OCPOBL_03995 or OCPOBL_27655.

galactitol degradation
- ATP + D-Tagatose 6-phosphate → H+ + ADP + D-Tagatose 1,6-biphosphate in the cytosol. ATP:D-tagatose-6-phosphate 1-phosphotransferase (EC 2.7.1.11), encoded by OCPOBL_17685 or OCPOBL_20370 or OCPOBL_22900.

lactose and galactose degradation I
- ATP + D-Tagatose 6-phosphate → H+ + ADP + D-Tagatose 1,6-biphosphate in the cytosol. ATP:D-tagatose-6-phosphate 1-phosphotransferase (EC 2.7.1.11), encoded by OCPOBL_17685 or OCPOBL_20370 or OCPOBL_22900.
- H2O + Lactose-6-phosphate → beta-D-Glucose + 6-Phospho-D-galactose in the cytosol. Lactose 6-phosphate 6-phosphogalactohydrolase (EC 3.2.1.85), encoded by OCPOBL_20655.

L-carnitine biosynthesis
- H2O + NAD + 4-Trimethylammoniobutanal ⇌ 2 H+ + NADH + gamma-butyrobetaine in the cytosol. 4-Trimethylammoniobutanal:NAD+ 1-oxidoreductase (EC 1.2.1.3, 1.1.1.70), encoded by OCPOBL_10960.

hydroxymethylpyrimidine salvage
- ATP + Toxopyrimidine → H+ + ADP + 4-Amino-5-phosphomethyl-2-methylpyrimidine in the cytosol. ATP:4-amino-5-hydroxymethyl-2-methylpyrimidine 5-phosphotransferase (EC 2.7.1.49), encoded by OCPOBL_10020.
- H+ + ATP + 4-Amino-5-phosphomethyl-2-methylpyrimidine ⇌ ADP + 4-Amino-2-methyl-5-diphosphomethylpyrimidine in the cytosol. ATP:4-amino-2-methyl-5-phosphomethylpyrimidine phosphotransferase (EC 2.7.4.7), encoded by OCPOBL_10020.

thiamine salvage IV (yeast)
- ATP + Toxopyrimidine → H+ + ADP + 4-Amino-5-phosphomethyl-2-methylpyrimidine in the cytosol. ATP:4-amino-5-hydroxymethyl-2-methylpyrimidine 5-phosphotransferase (EC 2.7.1.49), encoded by OCPOBL_10020.
- H+ + ATP + 4-Amino-5-phosphomethyl-2-methylpyrimidine ⇌ ADP + 4-Amino-2-methyl-5-diphosphomethylpyrimidine in the cytosol. ATP:4-amino-2-methyl-5-phosphomethylpyrimidine phosphotransferase (EC 2.7.4.7), encoded by OCPOBL_10020.

chondroitin sulfate degradation I (bacterial)
- H2O + 4-Deoxy-beta-D-gluc-4-enuronosyl-(1,3)-N-acetyl-D-galactosamine 6-sulfate → H+ + Sulfate + 4-Deoxy-beta-D-gluc-4-enuronosyl-(1,3)-N-acetyl-D-galactosamine in the cytosol. 4-Deoxy-beta-D-gluc-4-enuronosyl-(1,3)-N-acetyl-D-galactosamine-6-sulfate 6-sulfohydrolase (EC 3.1.6.10), encoded by OCPOBL_04645 or OCPOBL_28830.

L-selenocysteine biosynthesis I (bacteria)
- H2O + ATP + Selenide ⇌ 2 H+ + Phosphate + AMP + Selenophosphate in the cytosol. ATP:selenide, water phosphotransferase (EC 2.7.9.3), encoded by OCPOBL_27835.
- ATP + L-Serine + tRNA(Ser) ⇌ 2 H+ + AMP + PPi + L-Seryl-tRNA(Ser) in the cytosol. L-Serine:tRNA(Ser) ligase (AMP-forming) (EC 6.1.1.11), encoded by OCPOBL_19175.

L-selenocysteine biosynthesis II (archaea and eukaryotes)
- H2O + ATP + Selenide ⇌ 2 H+ + Phosphate + AMP + Selenophosphate in the cytosol. ATP:selenide, water phosphotransferase (EC 2.7.9.3), encoded by OCPOBL_27835.
- ATP + L-Serine + tRNA(Ser) ⇌ 2 H+ + AMP + PPi + L-Seryl-tRNA(Ser) in the cytosol. L-Serine:tRNA(Ser) ligase (AMP-forming) (EC 6.1.1.11), encoded by OCPOBL_19175.

iso-bile acids biosynthesis I
- NAD + Lithocholate ⇌ H+ + NADH + 3-Oxo-5beta-cholanate in the cytosol. 3alpha-Hydroxy-5beta-cholanate:NAD+ oxidoreductase (EC 1.1.1.52), encoded by OCPOBL_03325 or OCPOBL_21570 or OCPOBL_27160.
- NAD + Deoxycholate ⇌ H+ + NADH + (5beta,12alpha)-12-hydroxy-3-oxocholan-24-oate in the cytosol. 3alpha-hydroxycholanate dehydrogenase (NAD+) utilizing DCA, encoded by OCPOBL_03325 or OCPOBL_21570 or OCPOBL_27160.

bile acids 3-O-epimerization
- NAD + Lithocholate ⇌ H+ + NADH + 3-Oxo-5beta-cholanate in the cytosol. 3alpha-Hydroxy-5beta-cholanate:NAD+ oxidoreductase (EC 1.1.1.52), encoded by OCPOBL_03325 or OCPOBL_21570 or OCPOBL_27160.
- NAD + Deoxycholate ⇌ H+ + NADH + (5beta,12alpha)-12-hydroxy-3-oxocholan-24-oate in the cytosol. 3alpha-hydroxycholanate dehydrogenase (NAD+) utilizing DCA, encoded by OCPOBL_03325 or OCPOBL_21570 or OCPOBL_27160.

L-arginine degradation II (AST pathway)
- 2-Oxoglutarate + N2-Succinyl-L-ornithine ⇌ L-Glutamate + N-Succinyl-L-glutamate 5-semialdehyde in the cytosol. N2-succinyl-L-ornithine:2-oxoglutarate 5-aminotransferase (EC 2.6.1.81), encoded by OCPOBL_27425.

phytosterol biosynthesis (plants)
- S-Adenosyl-L-methionine + Zymosterol → H+ + S-Adenosyl-homocysteine + Fecosterol in the cytosol. S-Adenosyl-L-methionine:zymosterol C-methyltransferase (EC 2.1.1.41), encoded by OCPOBL_00305.
- S-Adenosyl-L-methionine + Cycloartenol → H+ + S-Adenosyl-homocysteine + 24-Methylenecycloartanol in the cytosol. rxn07312 (EC 2.1.1.41), encoded by OCPOBL_00305.

ergosterol biosynthesis I
- S-Adenosyl-L-methionine + Zymosterol → H+ + S-Adenosyl-homocysteine + Fecosterol in the cytosol. S-Adenosyl-L-methionine:zymosterol C-methyltransferase (EC 2.1.1.41), encoded by OCPOBL_00305.
- S-Adenosyl-L-methionine + Cycloartenol → H+ + S-Adenosyl-homocysteine + 24-Methylenecycloartanol in the cytosol. rxn07312 (EC 2.1.1.41), encoded by OCPOBL_00305.

24-epi-campesterol, fucosterol, and clionasterol biosynthesis (diatoms)
- S-Adenosyl-L-methionine + Zymosterol → H+ + S-Adenosyl-homocysteine + Fecosterol in the cytosol. S-Adenosyl-L-methionine:zymosterol C-methyltransferase (EC 2.1.1.41), encoded by OCPOBL_00305.
- S-Adenosyl-L-methionine + Cycloartenol → H+ + S-Adenosyl-homocysteine + 24-Methylenecycloartanol in the cytosol. rxn07312 (EC 2.1.1.41), encoded by OCPOBL_00305.

4-amino-2-methyl-5-diphosphomethylpyrimidine biosynthesis II
- H+ + ATP + 4-Amino-5-phosphomethyl-2-methylpyrimidine ⇌ ADP + 4-Amino-2-methyl-5-diphosphomethylpyrimidine in the cytosol. ATP:4-amino-2-methyl-5-phosphomethylpyrimidine phosphotransferase (EC 2.7.4.7), encoded by OCPOBL_10020.

UDP-N,N'-diacetylbacillosamine biosynthesis
- 2-Oxoglutarate + UDP-2-acetamido-4-amino-2,4,6-trideoxyglucose ⇌ L-Glutamate + UDP-2-acetamido-4-dehydro-2,6-dideoxyglucose in the cytosol. UDP-2-acetamido-4-amino-2,4,6-trideoxyglucose:2-oxoglutarate aminotransferase (EC 2.6.1.34, 2.6.1.91), encoded by OCPOBL_01240.

CMP-diacetamido-8-epilegionaminic acid biosynthesis
- 2-Oxoglutarate + UDP-2-acetamido-4-amino-2,4,6-trideoxyglucose ⇌ L-Glutamate + UDP-2-acetamido-4-dehydro-2,6-dideoxyglucose in the cytosol. UDP-2-acetamido-4-amino-2,4,6-trideoxyglucose:2-oxoglutarate aminotransferase (EC 2.6.1.34, 2.6.1.91), encoded by OCPOBL_01240.

phenyl adenosylcobamide biosynthesis from adenosylcobinamide-GDP
- alpha-Ribazole + Adenosylcobinamide-GDP ⇌ H+ + GMP + Calomide in the cytosol. Adenosylcobalamin 5'-phosphate synthase (EC 2.7.8.26), encoded by OCPOBL_05670.
- Adenosylcobinamide-GDP + N1-(5-Phospho-alpha-D-ribosyl)-5-hydroxybenzimidazole → H+ + GMP + Coalpha-[alpha-(5-hydroxybenzimidazolyl)]-Cobeta-adenosylcobamide 5'-phosphate in the cytosol. adenosylcobinamide-GDP ribazoletransferase (EC 2.7.8.26), encoded by OCPOBL_05670.

4-methylphenyl adenosylcobamide biosynthesis from adenosylcobinamide-GDP
- alpha-Ribazole + Adenosylcobinamide-GDP ⇌ H+ + GMP + Calomide in the cytosol. Adenosylcobalamin 5'-phosphate synthase (EC 2.7.8.26), encoded by OCPOBL_05670.
- Adenosylcobinamide-GDP + N1-(5-Phospho-alpha-D-ribosyl)-5-hydroxybenzimidazole → H+ + GMP + Coalpha-[alpha-(5-hydroxybenzimidazolyl)]-Cobeta-adenosylcobamide 5'-phosphate in the cytosol. adenosylcobinamide-GDP ribazoletransferase (EC 2.7.8.26), encoded by OCPOBL_05670.

adenosylcobalamin biosynthesis from adenosylcobinamide-GDP II
- alpha-Ribazole + Adenosylcobinamide-GDP ⇌ H+ + GMP + Calomide in the cytosol. Adenosylcobalamin 5'-phosphate synthase (EC 2.7.8.26), encoded by OCPOBL_05670.
- Adenosylcobinamide-GDP + N1-(5-Phospho-alpha-D-ribosyl)-5-hydroxybenzimidazole → H+ + GMP + Coalpha-[alpha-(5-hydroxybenzimidazolyl)]-Cobeta-adenosylcobamide 5'-phosphate in the cytosol. adenosylcobinamide-GDP ribazoletransferase (EC 2.7.8.26), encoded by OCPOBL_05670.

LNT-DEGRADATION
- Phosphate + Lacto-N-biose → N-Acetyl-D-glucosamine + D-Galactose 1-phosphate in the cytosol. beta-D-Galactopyranosyl-(13)-N-acetyl-D-hexosamine:phosphate galactosyltransferase (EC 2.4.1.211), encoded by OCPOBL_12625.
- Phosphate + Lacto-N-biose → D-Galactose 1-phosphate + N-Acetyl-beta-D-glucosamine in the cytosol. beta-D-galactopyranosyl-(1->3)-N-acetyl-D-hexosamine:phosphate galactosyltransferase (EC 2.4.1.211), encoded by OCPOBL_12625.

D-galactarate degradation I
- D-Mucic acid → H2O + 5-Dehydro-4-deoxy-D-glucarate in the cytosol. galactarate hydro-lyase (5-dehydro-4-deoxy-D-glucarate-forming) (EC 4.2.1.42), encoded by OCPOBL_12765 or OCPOBL_18995.
- ATP + Glycerate → H+ + ADP + 2-Phospho-D-glycerate in the cytosol. ATP:(R)-glycerate 2-phosphotransferase (EC 2.7.1.31), encoded by OCPOBL_26865.

di-trans,poly-cis-undecaprenyl phosphate biosynthesis
- H2O + Bactoprenyl diphosphate → 2 H+ + Phosphate + Undecaprenylphosphate in the cytosol. Undecaprenyl-diphosphate phosphohydrolase (EC 3.6.1.27), encoded by OCPOBL_02045 or OCPOBL_02275.

sulfoacetaldehyde degradation I
- Phosphate + Sulfoacetaldehyde → Acetylphosphate + Sulfite in the cytosol. acetyl-phosphate:sulfite S-acetyltransferase (acyl-phosphate hydrolysing, 2-oxoethyl-forming) (EC 2.3.3.15, 4.4.1.12), encoded by OCPOBL_03995 or OCPOBL_27655.

sulfolactate degradation II
- Phosphate + Sulfoacetaldehyde → Acetylphosphate + Sulfite in the cytosol. acetyl-phosphate:sulfite S-acetyltransferase (acyl-phosphate hydrolysing, 2-oxoethyl-forming) (EC 2.3.3.15, 4.4.1.12), encoded by OCPOBL_03995 or OCPOBL_27655.

mycothiol oxidation
- NAD + 2 Mycothiol ⇌ H+ + NADH + Mycothione in the cytosol. mycothiol:NAD+ oxidoreductase (EC 1.8.1.15), encoded by OCPOBL_27255.
- NADP + 2 Mycothiol ⇌ H+ + NADPH + Mycothione in the cytosol. mycothiol:NADP+ oxidoreductase (EC 1.8.1.15), encoded by OCPOBL_27255.

L-lyxose degradation
- L-ribulose-5-phosphate ⇌ D-Xylulose5-phosphate in the cytosol. L-ribulose-5-phosphate 4-epimerase (EC 5.1.3.4), encoded by OCPOBL_01330 or OCPOBL_15475 or OCPOBL_28455.

L-ascorbate degradation I (bacterial, anaerobic)
- L-ribulose-5-phosphate ⇌ D-Xylulose5-phosphate in the cytosol. L-ribulose-5-phosphate 4-epimerase (EC 5.1.3.4), encoded by OCPOBL_01330 or OCPOBL_15475 or OCPOBL_28455.

L-ascorbate degradation II (bacterial, aerobic)
- L-ribulose-5-phosphate ⇌ D-Xylulose5-phosphate in the cytosol. L-ribulose-5-phosphate 4-epimerase (EC 5.1.3.4), encoded by OCPOBL_01330 or OCPOBL_15475 or OCPOBL_28455.

adenosylcobinamide-GDP biosynthesis from cobyrinate a,c-diamide
- ATP + (R)-1-Aminopropan-2-yl phosphate + Adenosylcobyric acid → H+ + ADP + Phosphate + Adenosyl cobinamide phosphate in the cytosol. adenosylcobyric acid:(R)-1-aminopropan-2-yl phosphate ligase (EC 6.3.1.10), encoded by OCPOBL_05685.
- ATP + 1-Aminopropan-2-ol + Adenosylcobyric acid → H+ + ADP + Phosphate + Adenosyl cobinamide in the cytosol. adenosylcobyric acid:(R)-1-aminopropan-2-ol ligase (ADP-forming) (EC 6.3.1.10), encoded by OCPOBL_05685.

adenosylcobinamideGDP salvage from cobinamide II
- ATP + (R)-1-Aminopropan-2-yl phosphate + Adenosylcobyric acid → H+ + ADP + Phosphate + Adenosyl cobinamide phosphate in the cytosol. adenosylcobyric acid:(R)-1-aminopropan-2-yl phosphate ligase (EC 6.3.1.10), encoded by OCPOBL_05685.
- ATP + 1-Aminopropan-2-ol + Adenosylcobyric acid → H+ + ADP + Phosphate + Adenosyl cobinamide in the cytosol. adenosylcobyric acid:(R)-1-aminopropan-2-ol ligase (ADP-forming) (EC 6.3.1.10), encoded by OCPOBL_05685.

aminopropanol phosphate biosynthesis I
- H+ + L-Threonine phosphate → CO2 + (R)-1-Aminopropan-2-yl phosphate in the cytosol. L-threonine-O-3-phosphate carboxy-lyase (EC 4.1.1.81), encoded by OCPOBL_05690 or OCPOBL_25730.

pyridoxal 5'-phosphate biosynthesis II
- L-Glutamine + Glyceraldehyde3-phosphate + D-Ribulose5-phosphate → H+ + 3 H2O + Phosphate + L-Glutamate + Pyridoxal phosphate in the cytosol. Pyridoxal 5-phosphate synthase (EC 4.3.3.6), encoded by OCPOBL_15645 and OCPOBL_15650.

candicidin biosynthesis
- Acetyl-CoA + carboxybiotin → Malonyl-CoA + BIOT in the cytosol. Acetyl-CoA carbon-dioxide ligase (EC 2.1.3.15), encoded by OCPOBL_03350.
- Acetyl-CoA + Carboxybiotin-carboxyl-carrier protein → Malonyl-CoA + Holo-[carboxylase] in the cytosol. Acetyl-CoA:carbon-dioxide ligase (ADP-forming) (EC 2.1.3.15), encoded by OCPOBL_03350.

mycobactin biosynthesis
- Malonyl-CoA + ACP → CoA + Malonyl-acyl-carrierprotein- in the cytosol. Malonyl-CoA:[acyl-carrier-protein] S-malonyltransferase (EC 2.3.1.39), encoded by OCPOBL_03320 or OCPOBL_08960.

fatty acid biosynthesis (plant mitochondria)
- Malonyl-CoA + ACP → CoA + Malonyl-acyl-carrierprotein- in the cytosol. Malonyl-CoA:[acyl-carrier-protein] S-malonyltransferase (EC 2.3.1.39), encoded by OCPOBL_03320 or OCPOBL_08960.

mupirocin biosynthesis
- Malonyl-CoA + ACP → CoA + Malonyl-acyl-carrierprotein- in the cytosol. Malonyl-CoA:[acyl-carrier-protein] S-malonyltransferase (EC 2.3.1.39), encoded by OCPOBL_03320 or OCPOBL_08960.

bryostatin biosynthesis
- Malonyl-CoA + ACP → CoA + Malonyl-acyl-carrierprotein- in the cytosol. Malonyl-CoA:[acyl-carrier-protein] S-malonyltransferase (EC 2.3.1.39), encoded by OCPOBL_03320 or OCPOBL_08960.

pederin biosynthesis
- Malonyl-CoA + ACP → CoA + Malonyl-acyl-carrierprotein- in the cytosol. Malonyl-CoA:[acyl-carrier-protein] S-malonyltransferase (EC 2.3.1.39), encoded by OCPOBL_03320 or OCPOBL_08960.

PWY-8438
- Malonyl-CoA + ACP → CoA + Malonyl-acyl-carrierprotein- in the cytosol. Malonyl-CoA:[acyl-carrier-protein] S-malonyltransferase (EC 2.3.1.39), encoded by OCPOBL_03320 or OCPOBL_08960.

L-glutamate biosynthesis V
- 2 H+ + 2-Oxoglutarate + L-Glutamine + 2 Reducedferredoxin → 2 L-Glutamate + 2 Oxidizedferredoxin in the cytosol. L-Glutamate:ferredoxin oxidoreductase (transaminating) (EC 1.4.7.1), encoded by OCPOBL_18780.

ammonia assimilation cycle II
- 2 H+ + 2-Oxoglutarate + L-Glutamine + 2 Reducedferredoxin → 2 L-Glutamate + 2 Oxidizedferredoxin in the cytosol. L-Glutamate:ferredoxin oxidoreductase (transaminating) (EC 1.4.7.1), encoded by OCPOBL_18780.

hydrogen oxidation II (aerobic, NAD)
- NAD + H2 ⇌ H+ + NADH in the cytosol. Hydrogen:NAD+ oxidoreductase (EC 1.12.1.2), encoded by OCPOBL_04045 or OCPOBL_04300.

hydrogen production II
- NAD + H2 ⇌ H+ + NADH in the cytosol. Hydrogen:NAD+ oxidoreductase (EC 1.12.1.2), encoded by OCPOBL_04045 or OCPOBL_04300.

biotin biosynthesis from 8-amino-7-oxononanoate I
- 2 S-Adenosyl-L-methionine + 2 Reducedferredoxin + S + Dethiobiotin → 2 L-Methionine + BIOT + 2 Oxidizedferredoxin + 2 5'-Deoxyadenosine in the cytosol. Dethiobiotin:sulfur sulfurtransferase (EC 2.8.1.6), encoded by OCPOBL_14200.

biotin biosynthesis from 8-amino-7-oxononanoate II
- 2 S-Adenosyl-L-methionine + 2 Reducedferredoxin + S + Dethiobiotin → 2 L-Methionine + BIOT + 2 Oxidizedferredoxin + 2 5'-Deoxyadenosine in the cytosol. Dethiobiotin:sulfur sulfurtransferase (EC 2.8.1.6), encoded by OCPOBL_14200.

biotin biosynthesis from 8-amino-7-oxononanoate III
- 2 S-Adenosyl-L-methionine + 2 Reducedferredoxin + S + Dethiobiotin → 2 L-Methionine + BIOT + 2 Oxidizedferredoxin + 2 5'-Deoxyadenosine in the cytosol. Dethiobiotin:sulfur sulfurtransferase (EC 2.8.1.6), encoded by OCPOBL_14200.

PWY-8189
- CO2 + H+ + Acetyl-CoA + 2 Reducedferredoxin ⇌ Pyruvate + CoA + 2 Oxidizedferredoxin in the cytosol. pyruvate ferredoxin oxidoreductase (EC 1.2.7.1), encoded by OCPOBL_02565 or OCPOBL_19005.

PWY-8275
- CO2 + H+ + Acetyl-CoA + 2 Reducedferredoxin ⇌ Pyruvate + CoA + 2 Oxidizedferredoxin in the cytosol. pyruvate ferredoxin oxidoreductase (EC 1.2.7.1), encoded by OCPOBL_02565 or OCPOBL_19005.

PYR-ACCOA-FROX
- CO2 + H+ + Acetyl-CoA + 2 Reducedferredoxin ⇌ Pyruvate + CoA + 2 Oxidizedferredoxin in the cytosol. pyruvate ferredoxin oxidoreductase (EC 1.2.7.1), encoded by OCPOBL_02565 or OCPOBL_19005.

starch degradation IV
- H2O + Cyclomaltodextrin ⇌ Maltodextrin in the cytosol. Cyclomaltodextrin dextrin-hydrolase (decyclizing) (EC 3.2.1.54, 3.2.1.12, 3.2.1.13), encoded by OCPOBL_27615.

queuosine biosynthesis
- Base Q + tRNA guanine ⇌ H+ + Guanine + tRNA queuine in the cytosol. tRNA-guanine:queuine tRNA-ribosyltransferase (EC 2.4.2.29), encoded by OCPOBL_03935.

queuosine biosynthesis III (queuosine salvage)
- Base Q + tRNA guanine ⇌ H+ + Guanine + tRNA queuine in the cytosol. tRNA-guanine:queuine tRNA-ribosyltransferase (EC 2.4.2.29), encoded by OCPOBL_03935.

phospholipid remodeling (phosphatidylcholine, yeast)
- 1,2-Diacyl-sn-glycerol + Phospholipid ⇌ Triglyceride + Lysophospholipid in the cytosol. Phospholipid:1,2-diacyl-sn-glycerol O-acyltransferase (EC 2.3.1.158), encoded by OCPOBL_09765.

diacylglycerol and triacylglycerol biosynthesis
- 1,2-Diacyl-sn-glycerol + Phospholipid ⇌ Triglyceride + Lysophospholipid in the cytosol. Phospholipid:1,2-diacyl-sn-glycerol O-acyltransferase (EC 2.3.1.158), encoded by OCPOBL_09765.

L-ascorbate biosynthesis I (L-galactose pathway)
- NAD + L-Galactose ⇌ H+ + NADH + L-Galactono-1,4-lactone in the cytosol. L-galactose:NAD+ 1-oxidoreductase (EC 1.1.1.316), encoded by OCPOBL_02700.

cis-genanyl-CoA degradation
- 3-Hydroxy-3-(4-methylpent-3-en-1-yl)glutaryl-CoA ⇌ Acetate + 7-Methyl-3-oxo-6-octenoyl-CoA in the cytosol. 3-hydroxy-3-(4-methylpent-3-en-1-yl)glutaryl-CoA acetate-lyase (7-methyl-3-oxooct-6-enoyl-CoA-forming) (EC 4.1.3.4), no gene assigned.

glycogen biosynthesis II (from UDP-D-Glucose)
- branching glycogen → Glycogen in the cytosol. 1,4-alpha-glucan branching enzyme (glycogen -> bglycogen) (EC 2.4.1.18), encoded by OCPOBL_04075 or OCPOBL_17910.
- Amylose ⇌ Glycogen in the cytosol. 1,4-alpha-glucan branching enzyme (EC 2.4.1.18), encoded by OCPOBL_04075 or OCPOBL_17910.

D-glucarate degradation I
- ATP + Glycerate → H+ + ADP + 2-Phospho-D-glycerate in the cytosol. ATP:(R)-glycerate 2-phosphotransferase (EC 2.7.1.31), encoded by OCPOBL_26865.

2-O-alpha-mannosyl-D-glycerate degradation
- ATP + Glycerate → H+ + ADP + 2-Phospho-D-glycerate in the cytosol. ATP:(R)-glycerate 2-phosphotransferase (EC 2.7.1.31), encoded by OCPOBL_26865.

pyruvate to cytochrome bo oxidase electron transfer
- Pyruvate + H2O + Ubiquinone-8 → CO2 + Acetate + Ubiquinol-8 in the cytosol. pyruvic (cytochrome b1) dehydrogenase (EC 1.2.5.1, 1.2.2.2), encoded by OCPOBL_03995 or OCPOBL_27655.

pyruvate to cytochrome bd oxidase electron transfer
- Pyruvate + H2O + Ubiquinone-8 → CO2 + Acetate + Ubiquinol-8 in the cytosol. pyruvic (cytochrome b1) dehydrogenase (EC 1.2.5.1, 1.2.2.2), encoded by OCPOBL_03995 or OCPOBL_27655.

acetoin degradation
- NAD + CoA + ACTN → H+ + NADH + Acetyl-CoA + Acetaldehyde in the cytosol. acetyl-CoA:acetoin O-acetyltransferase (EC 2.3.1.190), encoded by OCPOBL_27255.

L-malate degradation I
- H+ + L-Malate → CO2 + L-Lactate in the cytosol. malolactic enzyme (EC 4.1.1.101), encoded by OCPOBL_17460 or OCPOBL_24755.

trans-4-hydroxy-L-proline degradation I
- (2R)-2-hydroxy-4-oxopentanedioate ⇌ Pyruvate + Glyoxalate in the cytosol. D-4-Hydroxy-2-oxoglutarate glyoxylate-lyase (EC 4.1.1.112, 4.1.1.3, 7.2.4.2), encoded by (OCPOBL_02505 and (OCPOBL_06160 or OCPOBL_20960 or OCPOBL_20965)) or OCPOBL_02245.

hydrogen production I
- 3 H+ + NADH + 2 Reducedferredoxin → NAD + 2 Oxidizedferredoxin + 2 H2 in the cytosol. electron bifurcating hydrogenase (NAD, ferredoxin) (EC 1.12.1.4), encoded by (OCPOBL_03970 or OCPOBL_04040) and (OCPOBL_04045 or OCPOBL_04300).

iso-bile acids biosynthesis II
- NADP + Lithocholate ⇌ H+ + NADPH + 3-Oxo-5beta-cholanate in the cytosol. lithocholate dehydrogenase (EC 1.1.1.392), encoded by OCPOBL_03325 or OCPOBL_21570 or OCPOBL_27160.
- NADP + Deoxycholate ⇌ H+ + NADPH + (5beta,12alpha)-12-hydroxy-3-oxocholan-24-oate in the cytosol. 3alpha-hydroxycholanate dehydrogenase (NADP+) utilizing DCA (EC 1.1.1.392), encoded by OCPOBL_03325 or OCPOBL_21570 or OCPOBL_27160.

L-alanine biosynthesis III
- L-Cysteine + a [ThiI sulfur-carrier protein]-L-cysteine → L-Alanine + a ThiI persulfide in the cytosol. RXN-9787 (EC 2.8.1.7), encoded by OCPOBL_03725 or OCPOBL_25385.
- 2 Reducedferredoxin + a ThiI persulfide + Adenylated-ThiS-Proteins → AMP + 2 Oxidizedferredoxin + a [ThiI sulfur-carrier protein]-L-cysteine + C-terminal Gly-NH-CH(2)-C(O)SH residue in the cytosol. RXN-9788 (EC 2.8.1.7), encoded by OCPOBL_03725 or OCPOBL_25385.

molybdopterin biosynthesis
- L-Cysteine + a [ThiI sulfur-carrier protein]-L-cysteine → L-Alanine + a ThiI persulfide in the cytosol. RXN-9787 (EC 2.8.1.7), encoded by OCPOBL_03725 or OCPOBL_25385.
- 2 Reducedferredoxin + a ThiI persulfide + Adenylated-ThiS-Proteins → AMP + 2 Oxidizedferredoxin + a [ThiI sulfur-carrier protein]-L-cysteine + C-terminal Gly-NH-CH(2)-C(O)SH residue in the cytosol. RXN-9788 (EC 2.8.1.7), encoded by OCPOBL_03725 or OCPOBL_25385.

[2Fe-2S] iron-sulfur cluster biosynthesis
- L-Cysteine + a [ThiI sulfur-carrier protein]-L-cysteine → L-Alanine + a ThiI persulfide in the cytosol. RXN-9787 (EC 2.8.1.7), encoded by OCPOBL_03725 or OCPOBL_25385.
- 2 Reducedferredoxin + a ThiI persulfide + Adenylated-ThiS-Proteins → AMP + 2 Oxidizedferredoxin + a [ThiI sulfur-carrier protein]-L-cysteine + C-terminal Gly-NH-CH(2)-C(O)SH residue in the cytosol. RXN-9788 (EC 2.8.1.7), encoded by OCPOBL_03725 or OCPOBL_25385.

tRNA-uridine 2-thiolation and selenation (bacteria)
- L-Cysteine + a [ThiI sulfur-carrier protein]-L-cysteine → L-Alanine + a ThiI persulfide in the cytosol. RXN-9787 (EC 2.8.1.7), encoded by OCPOBL_03725 or OCPOBL_25385.
- 2 Reducedferredoxin + a ThiI persulfide + Adenylated-ThiS-Proteins → AMP + 2 Oxidizedferredoxin + a [ThiI sulfur-carrier protein]-L-cysteine + C-terminal Gly-NH-CH(2)-C(O)SH residue in the cytosol. RXN-9788 (EC 2.8.1.7), encoded by OCPOBL_03725 or OCPOBL_25385.

bis(guanylyl molybdopterin) cofactor sulfurylation
- L-Cysteine + a [ThiI sulfur-carrier protein]-L-cysteine → L-Alanine + a ThiI persulfide in the cytosol. RXN-9787 (EC 2.8.1.7), encoded by OCPOBL_03725 or OCPOBL_25385.
- 2 Reducedferredoxin + a ThiI persulfide + Adenylated-ThiS-Proteins → AMP + 2 Oxidizedferredoxin + a [ThiI sulfur-carrier protein]-L-cysteine + C-terminal Gly-NH-CH(2)-C(O)SH residue in the cytosol. RXN-9788 (EC 2.8.1.7), encoded by OCPOBL_03725 or OCPOBL_25385.

cytidylyl molybdenum cofactor sulfurylation
- L-Cysteine + a [ThiI sulfur-carrier protein]-L-cysteine → L-Alanine + a ThiI persulfide in the cytosol. RXN-9787 (EC 2.8.1.7), encoded by OCPOBL_03725 or OCPOBL_25385.
- 2 Reducedferredoxin + a ThiI persulfide + Adenylated-ThiS-Proteins → AMP + 2 Oxidizedferredoxin + a [ThiI sulfur-carrier protein]-L-cysteine + C-terminal Gly-NH-CH(2)-C(O)SH residue in the cytosol. RXN-9788 (EC 2.8.1.7), encoded by OCPOBL_03725 or OCPOBL_25385.

5,6-dimethylbenzimidazole biosynthesis II (anaerobic)
- NADH + S-Adenosyl-L-methionine + AIR → H+ + NH3 + Phosphate + NAD + Formate + L-Methionine + 5'-Deoxyadenosine + 5-hydroxybenzimidazole in the cytosol. 5-hydroxybenzimidazole synthase (EC 4.1.99.23), encoded by OCPOBL_17875.

PWY-8095
- NADH + S-Adenosyl-L-methionine + AIR → H+ + NH3 + Phosphate + NAD + Formate + L-Methionine + 5'-Deoxyadenosine + 5-hydroxybenzimidazole in the cytosol. 5-hydroxybenzimidazole synthase (EC 4.1.99.23), encoded by OCPOBL_17875.

PWY-8096
- NADH + S-Adenosyl-L-methionine + AIR → H+ + NH3 + Phosphate + NAD + Formate + L-Methionine + 5'-Deoxyadenosine + 5-hydroxybenzimidazole in the cytosol. 5-hydroxybenzimidazole synthase (EC 4.1.99.23), encoded by OCPOBL_17875.

PWY-8097
- NADH + S-Adenosyl-L-methionine + AIR → H+ + NH3 + Phosphate + NAD + Formate + L-Methionine + 5'-Deoxyadenosine + 5-hydroxybenzimidazole in the cytosol. 5-hydroxybenzimidazole synthase (EC 4.1.99.23), encoded by OCPOBL_17875.

NADP-RED-FD-NADH
- H+ + NADH + 2 NADP + 2 Reducedferredoxin → NAD + 2 NADPH + 2 Oxidizedferredoxin in the cytosol. Coupled NADP reduction via ferredoxin and NADH (Nfn) (EC 1.6.1.4), encoded by OCPOBL_08390.

pyruvate fermentation to propanoate II (acrylate pathway)
- NADH + Acrylyl-CoA → NAD + Propionyl-CoA in the cytosol. acryloyl-CoA reductase (EC 1.3.1.95), encoded by OCPOBL_18970.

NA-TRANSLOCATING-RNF
- H+ [cytosol] + NAD [cytosol] + 2 Na+ [cytosol] + 2 Reducedferredoxin [cytosol] → NADH [cytosol] + 2 Na+ [extracellular space] + 2 Oxidizedferredoxin [cytosol]. Na(+)-translocating ferredoxin:NAD(+) oxidoreductase complex, encoded by OCPOBL_06210 and OCPOBL_06215 and OCPOBL_06225 and OCPOBL_06230 and OCPOBL_26950.

(1,4)-beta-D-xylan degradation
- 9 H2O + Xylan-b-1-4-e0 → 10 Xylose in the extracellular space. Extracellular xylooligosaccharide degradation (EC 3.2.1.37), encoded by OCPOBL_15675 or OCPOBL_25205.

trehalose biosynthesis V
- H2O + Glycogen → Maltose + Amylotriose in the extracellular space. debranching enzyme, glycogen α-1,6-glucanohydrolase (EC 3.2.1.68), encoded by OCPOBL_10205 or OCPOBL_12800.